Ubiquinone and other terpenoid-quinone biosynthesis in Staphylococcus epidermidis M0881
Subsystem of AGORA2 Staphylococcus epidermidis M0881, a genome-scale metabolic model of Staphylococcus epidermidis M0881, version 2.01. It holds 25 reactions and 12 genes.

- chorismate => 4-hydroxybenzoate + Pyruvate in the cytosol. Chorismate pyruvate lyase (EC 4.1.3.40), no gene assigned. MetaNetX MNXR1161.
- 4-hydroxybenzoate + all-trans-Octaprenyl diphosphate => 3-Octaprenyl-4-hydroxybenzoate + Diphosphate in the cytosol. Hydroxybenzoate octaprenyltransferase (EC 2.5.1.39), no gene assigned. MetaNetX MNXR55621.
- 3-Octaprenyl-4-hydroxybenzoate + proton => 2-Octaprenylphenol + Carbon dioxide in the cytosol. Octaprenyl-hydroxybenzoate decarboxylase (EC 4.1.1.-), no gene assigned. MetaNetX MNXR3978.
- 2-Octaprenylphenol + 2 ATP + 3 Water + Nicotinamide adenine dinucleotide => 2-Octaprenyl-6-hydroxyphenol + 2 ADP + 3 proton + Nicotinamide adenine dinucleotide - reduced + 2 hydrogenphosphate in the cytosol. 2-Octaprenylphenol hydroxylase (anaerobic), no gene assigned. MetaNetX MNXR3981.
- 2-Octaprenyl-6-hydroxyphenol + S-Adenosyl-L-methionine => 2-Octaprenyl-6-methoxyphenol + S-Adenosyl-L-homocysteine + proton in the cytosol. 2-octaprenyl-6-hydroxyphenol methylase (EC 2.1.1.222, 2.1.1.64), no gene assigned. MetaNetX MNXR3953.
- 2-Octaprenyl-6-methoxyphenol + 2 ATP + 3 Water + Nicotinamide adenine dinucleotide => 2-Octaprenyl-6-methoxy-1,4-benzoquinol + 2 ADP + 3 proton + Nicotinamide adenine dinucleotide - reduced + 2 hydrogenphosphate in the cytosol. 2-octaprenyl-6-methoxyphenol hydroxylase (anaerobic) (EC 1.14.13.-), no gene assigned.
- 2-Octaprenyl-6-methoxy-1,4-benzoquinol + S-Adenosyl-L-methionine => 2-Octaprenyl-3-methyl-6-methoxy- 1,4-benzoquinol + S-Adenosyl-L-homocysteine + proton in the cytosol. 2-Octaprenyl-6-methoxy-benzoquinol methylase (EC 2.1.1.201), no gene assigned. MetaNetX MNXR69584.
- 2-Octaprenyl-3-methyl-6-methoxy- 1,4-benzoquinol + 2 ATP + 3 Water + Nicotinamide adenine dinucleotide => 2-Octaprenyl-3-methyl-5-hydroxy-6-methoxy-1,4-benzoquinol + 2 ADP + 3 proton + Nicotinamide adenine dinucleotide - reduced + 2 hydrogenphosphate in the cytosol. 2-Octaprenyl-3-methyl-6-methoxy-1,4-benzoquinol hydroxylase (anaerobic) (EC 1.14.13.-), no gene assigned. MetaNetX MNXR69587.
- 2-Octaprenyl-3-methyl-5-hydroxy-6-methoxy-1,4-benzoquinol + S-Adenosyl-L-methionine => S-Adenosyl-L-homocysteine + proton + Ubiquinol-8 in the cytosol. 3-Dimethylubiquinonol 3-methyltransferase (EC 2.1.1.64), no gene assigned. MetaNetX MNXR1632.
- S-Adenosyl-L-homocysteine + Menaquinol 7 + Nicotinamide adenine dinucleotide phosphate => 2-Demethylmenaquinone 7 + S-Adenosyl-L-methionine + Nicotinamide adenine dinucleotide phosphate - reduced in the cytosol. S-adenosylmethione,2-demthylmenaquinone methyltransferase (menaquinone 7), no gene assigned. MetaNetX MNXR93929.
- 2-Demethylmenaquinone 7 + Carbon dioxide + Nicotinamide adenine dinucleotide - reduced + Diphosphate => 1,4-Dihydroxy-2-naphthoate + all-trans-Heptaprenyl diphosphate + Nicotinamide adenine dinucleotide in the cytosol. 1,4-dihydroxy-2-naphthoate polyprenyltransferase (EC 2.5.1.74), no gene assigned. MetaNetX MNXR79883.
- 1,4-Dihydroxy-2-naphthoate + Phytyl diphosphate <=> Carbon dioxide + Demethylphylloquinone + proton + Diphosphate in the cytosol. 1,4-dihydroxy-2-naphthoate octaprenyltransferase (EC 2.5.1.74), encoded by EQW00_RS08930. MetaNetX MNXR74896.
- 1,4-Dihydroxy-2-naphthoate + all-trans-Octaprenyl diphosphate => 2-Demethylmenaquinone 8 + Carbon dioxide + proton + Diphosphate in the cytosol. 1,4-dihydroxy-2-naphthoate octaprenyltransferase, encoded by 1213731.3.539.peg.
- 2-Demethylmenaquinone 8 + S-Adenosyl-L-methionine <=> S-Adenosyl-L-homocysteine + proton + Menaquinone 8 in the cytosol. S-adenosylmethione:2-demthylmenaquinone methyltransferase (menaquinone 8), encoded by 1213731.3.949.peg. MetaNetX MNXR68360.
- 1,4-Dihydroxy-2-naphthoate + proton + all-trans-Octaprenyl diphosphate => 2-Demethylmenaquinol 8 + Carbon dioxide + Diphosphate in the cytosol. 1,4-dihydroxy-2-naphthoate octaprenyltransferase (EC 2.5.1.74), encoded by EQW00_RS08930. MetaNetX MNXR55224.
- 2-Demethylmenaquinol 8 + S-Adenosyl-L-methionine => S-Adenosyl-L-homocysteine + proton + Menaquinol 8 in the cytosol. S-adenosylmethione:2-demthylmenaquinole methyltransferase (menaquinone 8) (EC 2.1.1.163), no gene assigned. MetaNetX MNXR710.
- 2-Oxoglutarate + proton + Isochorismate <=> 2-Succinyl-6-hydroxy-2,4-cyclohexadiene-1-carboxylate + Carbon dioxide + Pyruvate in the cytosol. 2 succinyl 6 hydroxy 2 4 cyclohexadiene 1 carboxylate synthase (EC 4.2.99.20, 2.2.1.9), no gene assigned. MetaNetX MNXR27537.
- 2-Succinyl-6-hydroxy-2,4-cyclohexadiene-1-carboxylate => Water + o-Succinylbenzoate in the cytosol. O-succinylbenzoate-CoA synthase (EC 4.2.1.-), encoded by 1213731.3.1239.peg. MetaNetX MNXR4945.
- ATP + Coenzyme A + o-Succinylbenzoate => AMP + Diphosphate + O-Succinylbenzoyl-CoA in the cytosol. o-succinylbenzoate-CoA ligase (EC 6.2.1.26), encoded by 1213731.3.1240.peg. MetaNetX MNXR4944.
- proton + O-Succinylbenzoyl-CoA => 1,4-Dihydroxy-2-naphthoyl-CoA + Water in the cytosol. 1,4-dihydroxy-2-naphthoyl-CoA synthase, encoded by B467_RS09690.
- 1,4-Dihydroxy-2-naphthoyl-CoA + Water => Coenzyme A + 1,4-Dihydroxy-2-naphthoate + proton in the cytosol. 1,4-dihydroxy-2-naphthoyl-CoA hydrolase, encoded by 1213731.3.419.peg.
- O-Succinylbenzoyl-CoA => Coenzyme A + 1,4-Dihydroxy-2-naphthoate in the cytosol. naphthoate synthase (EC 4.1.3.36), encoded by 1213731.3.543.peg. MetaNetX MNXR3857.
- chorismate <=> Isochorismate in the cytosol. isochorismate synthase (EC 5.4.99.6), encoded by 1213731.3.540.peg. MetaNetX MNXR3070.
- 2-Oxoglutarate + proton + Isochorismate => 2-Succinyl-5-enolpyruvyl-6-hydroxy-3-cyclohexene-1-carboxylate + Carbon dioxide in the cytosol. 2-succinyl-5-enolpyruvyl-6-hydroxy-3-cyclohexene-1-carboxylic-acid synthase (EC 2.2.1.9), encoded by 1213731.3.541.peg. MetaNetX MNXR57284.
- 2-Succinyl-5-enolpyruvyl-6-hydroxy-3-cyclohexene-1-carboxylate => 2-Succinyl-6-hydroxy-2,4-cyclohexadiene-1-carboxylate + Pyruvate in the cytosol. 2-succinyl-6-hydroxy-2,4-cyclohexadiene-1-carboxylate synthase (EC 4.2.99.20), encoded by 1213731.3.542.peg or 1213731.3.807.peg. MetaNetX MNXR57288.